Amino Acid Metabolism in an organism or community that the file does not name
Subsystem of PS (uditakankananonononono/mega27-02-virtual-cell), a genome-scale metabolic model of an organism or community that the file does not name. It holds 29 reactions and 4 genes.
The model file names no subsystems; reactions are grouped by the subsystem or pathway that their identifiers have in BiGG, VMH, KEGG or MetaCyc, so a group may be only a fragment of its pathway.

1. Aminopeptidase
   Gly asn L + H2O <-> L-Asparagine + Glycine  (cytosol)
   Genes: Dsui_1591

2. Aminopeptidase
   Gly asp L + H2O <-> L-Aspartate + Glycine  (cytosol)
   Genes: Dsui_1591

3. Aminopeptidase
   Ala L asp L + H2O <-> L-Alanine + L-Aspartate  (cytosol)
   Genes: Dsui_1591

4. L-alanine dehydrogenase, EC 1.4.1.1
   L-Alanine + H2O + NAD+ -> H+ + NADH + Ammonium + Pyruvate  (cytosol)
   Genes: Dsui_2126

5. Aminopeptidase
   Ala-Gln + H2O <-> L-Alanine + L-Glutamine  (cytosol)
   Genes: Dsui_1591

6. Aminopeptidase
   H2O + H+ + Met L ala L C8H16N2O3S <-> L-Alanine + L-Methionine  (cytosol)
   Genes: Dsui_1591

7. Aminopeptidase
   Ala-L-Thr-L + H2O <-> L-Alanine + L-Threonine  (cytosol)
   Genes: Dsui_1591

8. Aminopeptidase
   L-alanylglycine + H2O <-> L-Alanine + Glycine  (cytosol)
   Genes: Dsui_1591

9. Aminopeptidase
   Ala L glu L + H2O <-> L-Alanine + L-Glutamate  (cytosol)
   Genes: Dsui_1591

10. Aminopeptidase
   Ala-Leu + H2O <-> L-Alanine + L-Leucine  (cytosol)
   Genes: Dsui_1591

11. Aminopeptidase
   Ala-His + H2O <-> L-Alanine + L-Histidine  (cytosol)
   Genes: Dsui_1591

12. Gly-Leu aminopeptidase
   Gly-Leu + H2O <-> Glycine + L-Leucine + H+  (cytosol)
   Genes: Dsui_1591

13. Aminopeptidase
   Gly-Gln + H2O <-> L-Glutamine + Glycine  (cytosol)
   Genes: Dsui_1591

14. Pyridoxal-5-phosphate synthase
   Glyceraldehyde 3-phosphate + L-Glutamine + D-Ribulose 5-phosphate -> L-Glutamate + 3 H2O + H+ + Phosphate + Pyridoxal 5'-phosphate  (cytosol)

15. Aminopeptidase
   Gly glu L + H2O <-> L-Glutamate + Glycine  (cytosol)
   Genes: Dsui_1591

16. Ornithine transacetylase, EC 2.3.1.35
   N2-Acetyl-L-ornithine + L-Glutamate <-> N-Acetyl-L-glutamate + Ornithine  (cytosol)
   Genes: Dsui_0226

17. Ornithine carbamoyltransferase
   Carbamoyl phosphate + Ornithine <-> L-Citrulline + H+ + Phosphate  (cytosol)

18. Aminopeptidase
   Gly-Met + H2O <-> Glycine + L-Methionine  (cytosol)
   Genes: Dsui_1591

19. Gly-Cys aminopeptidase
   Gly-Cys + H2O <-> L-Cysteine + Glycine + H+  (cytosol)
   Genes: Dsui_1591

20. Gly-Phe aminopeptidase
   Gly-Phe + H2O <-> Glycine + L-Phenylalanine + H+  (cytosol)
   Genes: Dsui_1591

21. Gly-Try aminopeptidase
   Gly-Tyr + H2O <-> Glycine + L-Tyrosine + H+  (cytosol)
   Genes: Dsui_1591

22. L-Aspartate 2-oxoglutarate aminotransferase
   L-Arogenate + Oxaloacetate <-> L-Aspartate + Prephenate + H+  (cytosol)

23. Aminopeptidase
   Gly pro L C7H12N2O3 + H2O -> Glycine + H+ + L-Proline  (cytosol)
   Genes: Dsui_1591

24. Aminopeptidase
   H2O + Proline-histidine-glutamine tripeptide -> L-Glutamate + L-Histidine + L-Proline  (cytosol)
   Genes: Dsui_1591

25. Aminopeptidase
   H2O + Serine-glutamine-glycine tripeptide -> L-Glutamate + Glycine + L-Serine  (cytosol)
   Genes: Dsui_1591

26. 3',5'-bisphosphate nucleotidase
   H2O + Adenosine 3',5'-bisphosphate -> AMP + Phosphate  (cytosol)

27. Homocitrate synthase
   Acetyl-CoA + 2-Oxoglutarate + H2O + 2 H+ -> CoA + 2 Hydroxybutane 1 2 4 tricarboxylate C7H7O7  (cytosol)
   Genes: Dsui_0578

28. 5-methyltetrahydropteroyltriglutamate methyltransferase
   S-Adenosyl-L-homocysteine + H+ + 5 Methyltetrahydropteroyltri L glutamate C25H36N8O12 <-> S-Adenosyl-L-methionine + Tetrahydropteroyltri L glutamate C24H34N8O12  (cytosol)

29. 3-phosphoshikimate 1-carboxyvinyltransferase
   Phosphoenolpyruvate + Shikimate 5-phosphate <-> 5-O-(1-Carboxyvinyl)-3-phosphoshikimate + Phosphate  (cytosol)